L-proline biosynthesis I in an organism or community that the file does not name
Subsystem of 180_genome (pavan-kumar-s/community_modelling), a genome-scale metabolic model of an organism or community that the file does not name. It holds 9 reactions and 3 genes.

1. ATP:L-glutamate 5-phosphotransferase, EC 2.7.2.11
   ATP + L-Glutamate ⇌ ADP + L-Glutamyl 5-phosphate  (cytosol)
   Genes: NODE_1_1003666_1002902
   KEGG R00239; MetaNetX MNXR100277

2. L-glutamate-5-semialdehyde:NADP+ 5-oxidoreductase (phosphorylating), EC 1.2.1.41
   H+ + NADPH + L-Glutamyl 5-phosphate → Phosphate + NADP + L-Glutamate5-semialdehyde  (cytosol)
   Genes: NODE_1_1001749_1000505
   KEGG R03313; MetaNetX MNXR99896

3. L-glutamate 5-semialdehyde dehydratase (spontaneous)
   L-Glutamate5-semialdehyde → H2O + H+ + 1-Pyrroline-5-carboxylate  (cytosol)
   KEGG R03314; MetaNetX MNXR99897

4. L-Proline:NAD+ 5-oxidoreductase, EC 1.5.1.2
   2 H+ + NADH + 1-Pyrroline-5-carboxylate → NAD + L-Proline  (cytosol)
   Genes: NODE_1_2220384_2221181
   KEGG R01248; MetaNetX MNXR102303

5. proline oxidase, EC 1.5.1.2
   L-Proline + Ubiquinone-8 → H+ + 1-Pyrroline-5-carboxylate + Ubiquinol-8  (cytosol)
   Genes: NODE_1_2220384_2221181

6. L-Proline:NADP+ 5-oxidoreductase, EC 1.5.1.2
   2 H+ + NADPH + 1-Pyrroline-5-carboxylate → NADP + L-Proline  (cytosol)
   Genes: NODE_1_2220384_2221181
   KEGG R01251; MetaNetX MNXR102302

7. trans-4-Hydroxy-L-proline:NAD+ 5-oxidoreductase, EC 1.5.1.2
   NAD + trans-4-Hydroxy-L-proline → 2 H+ + NADH + 3-Hydroxy-L-1-pyrroline-5-carboxylate  (cytosol)
   Genes: NODE_1_2220384_2221181
   KEGG R03291; MetaNetX MNXR100698

8. trans-4-Hydroxy-L-proline:NADP+ 5-oxidoreductase, EC 1.5.1.2
   NADP + trans-4-Hydroxy-L-proline → 2 H+ + NADPH + 3-Hydroxy-L-1-pyrroline-5-carboxylate  (cytosol)
   Genes: NODE_1_2220384_2221181
   KEGG R03293; MetaNetX MNXR100699

9. (S)-4-Amino-5-oxopentanoate:NADP+ 5-oxidoreductase, EC 1.2.1.41
   NADPH + L-Glutamyl 1-phosphate → Phosphate + NADP + L-Glutamate1-semialdehyde  (cytosol)
   Genes: NODE_1_1001749_1000505